Cardiolipin Biosynthesis CL(22:5(4Z,7Z,10Z,13Z,16Z)/18:0/22:5(4Z,7Z,10Z,13Z,16Z)/14:0) (SMP0695617)

Organism: Rattus norvegicus
Category: Metabolite Pathway / Metabolic
Propagated by homology from S

Summary:
Cardiolipin (CL) is an important component of the inner mitochondrial membrane where it constitutes about 20% of the total lipid composition. It is essential for the optimal function of numerous enzymes that are involved in mitochondrial energy metabolism (Wikipedia). Cardiolipin biosynthesis occurs mainly in the mitochondria, but there also exists an alternative synthesis route for CDP-diacylglycerol that takes place in the endoplasmic reticulum. This second route may supplement this pathway. All membrane-localized enzymes are coloured dark green in the image. First, dihydroxyacetone phosphate (or glycerone phosphate) from glycolysis is used by the cytosolic enzyme glycerol-3-phosphate dehydrogenase [NAD(+)] to synthesize sn-glycerol 3-phosphate. Second, the mitochondrial outer membrane enzyme glycerol-3-phosphate acyltransferase esterifies an acyl-group to the sn-1 position of sn-glycerol 3-phosphate to form 1-acyl-sn-glycerol 3-phosphate (lysophosphatidic acid or LPA). Third, the enzyme 1-acyl-sn-glycerol-3-phosphate acyltransferase converts LPA into phosphatidic acid (PA or 1,2-diacyl-sn-glycerol 3-phosphate) by esterifying an acyl-group to the sn-2 position of the glycerol backbone. PA is then transferred to the inner mitochondrial membrane to continue cardiolipin synthesis. Fourth, magnesium-dependent phosphatidate cytidylyltransferase catalyzes the conversion of PA into CDP-diacylglycerol. Fifth, CDP-diacylglycerol--glycerol-3-phosphate 3-phosphatidyltransferase synthesizes phosphatidylglycerophosphate (PGP). Sixth, phosphatidylglycerophosphatase and protein-tyrosine phosphatase dephosphorylates PGP to form phosphatidylglycerol (PG). Last, cardiolipin synthase catalyzes the synthesis of cardiolipin by transferring a phosphatidyl group from a second CDP-diacylglycerol to PG. It requires a divalent metal cation cofactor.

References:
PMID 15057822, PMID 22673903, PMID 15489334, PMID 15632090